1450520.3 (emmamglass/ProbioticsAndWomensHealth): Pentose and glucuronate interconversions
Organism: Corynebacterium diphtheriae bv. mitis str. ISS 3319
5 reactions and 5 genes.
The model file names no subsystems; reactions are grouped by the subsystem or pathway that their identifiers have in BiGG, VMH, KEGG or MetaCyc, so a group may be only a fragment of its pathway.
The model names genes by KEGG entries, such as sbu:SpiBuddy_3010. These are probably homologs, not this organism's own genes.

- D-Altronate + NAD <-> D-Tagaturonate + NADH + H+ in the cytosol. D-Altronate:NAD+ 3-oxidoreductase (EC 1.1.1.58), encoded by sbu:SpiBuddy_3010.
- 2-keto-3-deoxygluconate + NAD <-> 2,5-Diketo-3-deoxy-D-gluconate + NADH + H+ in the cytosol. 2-Dehydro-3-deoxy-D-gluconate:NAD+ 5-oxidoreductase (EC 1.1.1.125, 1.1.1.127), encoded by spoa:EQM13_05535.
- D-Lyxulose + ATP <-> ADP + H+ + D-Xylulose5-phosphate in the cytosol. Xylulokinase (EC 2.7.1.17), encoded by cds:CDC7B_1733.
- 2-Dehydro-3-deoxy-D-xylonate <-> Pyruvate + Glycolaldehyde in the cytosol. 2-Dehydro-3-Deoxy-D-Pentonate Glycolaldehyde-Lyase (Pyruvate-Forming) (EC 4.1.2.28), encoded by lpav:PLANPX_0768.
- UTP + Glucose-1-phosphate <-> PPi + UDP-glucose in the cytosol. GALU (EC 2.7.7.9), encoded by cdp:CD241_0774.

Genes: sbu:SpiBuddy_3010, spoa:EQM13_05535, cds:CDC7B_1733, lpav:PLANPX_0768, cdp:CD241_0774